# Carbon fixation pathways in prokaryotes - Yersinia hibernica LC20
KEGG pathway yel00720
Organism: Yersinia hibernica LC20 (Prokaryotes > Bacteria > Enterobacteria > Yersinia)
Genes are placed on KEGG's reference pathway by orthology. The organism may not use every step.
Only part of this genome's gene assignments is listed here.
Class: Metabolism > Energy metabolism

[Phosphate acetyltransferase-acetate kinase pathway, acetyl-CoA => acetate (module M00579, complete in this genome)]
1. Acetyl-CoA <=> Acetyl phosphate. Acetyl-CoA + Orthophosphate <=> CoA + Acetyl phosphate (R00230, EC 2.3.1.8). Catalysed by phosphate acetyltransferase: LC20_03708.
2. Acetyl phosphate <=> Acetate. ATP + Acetate <=> ADP + Acetyl phosphate (R00315, EC 2.7.2.1). Catalysed by acetate kinase: LC20_03706.

[Reductive citrate cycle (Arnon-Buchanan cycle) (module M00173, partly present)]
1. Acetyl-CoA => Pyruvate. Reaction R01196 or R10866.
2. Pyruvate => Phosphoenolpyruvate. ATP + Pyruvate + H2O <=> AMP + Phosphoenolpyruvate + Orthophosphate (R00199, EC 2.7.9.2). Catalysed by pyruvate, water dikinase: LC20_02942.
3. Phosphoenolpyruvate => Oxaloacetate. Orthophosphate + Oxaloacetate <=> H2O + Phosphoenolpyruvate + CO2 (R00345, EC 4.1.1.31). Catalysed by phosphoenolpyruvate carboxylase: LC20_05138.
4. Oxaloacetate => (S)-Malate. (S)-Malate + NAD+ <=> Oxaloacetate + NADH + H+ (R00342, EC 1.1.1.37). Catalysed by malate dehydrogenase: LC20_08780.
5. (S)-Malate <=> Fumarate. (S)-Malate <=> Fumarate + H2O (R01082, EC 4.2.1.2). Catalysed by fumarate hydratase, class I: LC20_00195, LC20_04311; fumarate hydratase, class II: fumC (LC20_02692).
6. Fumarate <=> Succinate. Quinone + Succinate <=> Hydroquinone + Fumarate (R02164, EC 1.3.5.1). Catalysed by succinate dehydrogenase flavoprotein subunit: LC20_01680; succinate dehydrogenase iron-sulfur subunit: sdhB (LC20_01681); succinate dehydrogenase cytochrome b subunit: LC20_01678; succinate dehydrogenase membrane anchor subunit: sdhD (LC20_01679); succinate dehydrogenase flavoprotein subunit: LC20_04819; succinate dehydrogenase iron-sulfur subunit: LC20_04820; succinate dehydrogenase subunit C: LC20_04821; succinate dehydrogenase subunit D: LC20_04822.
7. Succinate => Succinyl-CoA. ATP + Succinate + CoA <=> ADP + Orthophosphate + Succinyl-CoA (R00405, EC 6.2.1.5). Catalysed by succinyl-CoA synthetase alpha subunit: LC20_01685; succinyl-CoA synthetase beta subunit: LC20_01684.
8. Succinyl-CoA => 2-Oxoglutarate. Reaction R01197.
9. 2-Oxoglutarate => Isocitrate. Isocitrate + NADP+ <=> 2-Oxoglutarate + CO2 + NADPH + H+ (R00267, EC 1.1.1.42). Catalysed by isocitrate dehydrogenase: LC20_03306.
10. Isocitrate => cis-Aconitate. Isocitrate <=> cis-Aconitate + H2O (R01900, EC 4.2.1.3). Catalysed by aconitate hydratase 2 / 2-methylisocitrate dehydratase: acnB (LC20_04457).
11. cis-Aconitate => Citrate. Citrate <=> cis-Aconitate + H2O (R01325, EC 4.2.1.3). Catalysed by aconitate hydratase 2 / 2-methylisocitrate dehydratase: acnB.
12. Citrate => (3S)-Citryl-CoA. Reaction R01322.
13. (3S)-Citryl-CoA => Oxaloacetate + Acetyl-CoA. Reaction R00354.

[Further reactions]
Acetyl-CoA => Malonyl-CoA. ATP + Acetyl-CoA + HCO3- <=> ADP + Orthophosphate + Malonyl-CoA (R00742, EC 6.4.1.2). Catalysed by acetyl-CoA carboxylase, biotin carboxylase subunit: accC (LC20_00586); acetyl-CoA carboxylase carboxyl transferase subunit alpha: LC20_01212; acetyl-CoA carboxylase carboxyl transferase subunit beta: LC20_03729; acetyl-CoA carboxylase biotin carboxyl carrier protein: LC20_00587.
(R)-Methylmalonyl-CoA <=> Succinyl-CoA (R00833, EC 5.4.99.2). Catalysed by methylmalonyl-CoA mutase: LC20_02995.
CO2 => Formate. CO2 + Hydrogen <=> Formate (R12754, EC 1.17.98.5). Catalysed by formate dehydrogenase (hydrogenase) / hydrogen-dependent carbon dioxide reductase: LC20_01931, LC20_04838.
Formate + Tetrahydrofolate => 10-Formyltetrahydrofolate. Tetrahydrofolate + Formate + ATP <=> ADP + Orthophosphate + 10-Formyltetrahydrofolate (R00943, EC 6.3.4.3). Catalysed by formate--tetrahydrofolate ligase: LC20_02667.
10-Formyltetrahydrofolate => 5,10-Methenyltetrahydrofolate. 5,10-Methenyltetrahydrofolate + H2O <=> 10-Formyltetrahydrofolate + H+ (R01655, EC 3.5.4.9). Catalysed by methylenetetrahydrofolate dehydrogenase (NADP+) / methenyltetrahydrofolate cyclohydrolase: LC20_01493.
5,10-Methenyltetrahydrofolate => 5,10-Methylenetetrahydrofolate. 5,10-Methylenetetrahydrofolate + NADP+ <=> 5,10-Methenyltetrahydrofolate + NADPH (R01220, EC 1.5.1.5). Catalysed by methylenetetrahydrofolate dehydrogenase (NADP+) / methenyltetrahydrofolate cyclohydrolase: LC20_01493.
5,10-Methylenetetrahydrofolate => 5-Methyltetrahydrofolate. 5-Methyltetrahydrofolate + NAD+ <=> 5,10-Methylenetetrahydrofolate + NADH + H+ (R07168, EC 1.5.1.54). Catalysed by methylenetetrahydrofolate reductase (NADH): metF (LC20_05140).
Acetate => Acetyl-CoA. ATP + Acetate + CoA <=> AMP + Diphosphate + Acetyl-CoA (R00235, EC 6.2.1.1). Catalysed by acetyl-CoA synthetase: acs (LC20_04921).

[Modules complete in this genome]
Phosphate acetyltransferase-acetate kinase pathway, acetyl-CoA => acetate (M00579)
